1946118.0 (lanl/friendlyNets): Biotin metabolism
Organism: Blautia sp. UBA2945
6 reactions and 2 genes.
The model file names no subsystems; reactions are grouped by the subsystem or pathway that their identifiers have in BiGG, VMH, KEGG or MetaCyc, so a group may be only a fragment of its pathway.

- BIOT + ATP -> PPi + Biotinyl-5-AMP in the cytosol. Biotin:CoA ligase (AMP-forming) (EC 6.2.1.11, 6.3.4.10, 6.3.4.11), encoded by WP_021652812.1 or WP_021652593.1.
- Biotinyl-5-AMP + Apo-[carboxylase] <-> AMP + H+ + Holo-[carboxylase] in the cytosol. Biotinyl-5'-AMP:apo-[carboxylase] ligase (AMP-forming) (EC 6.3.4.10, 6.3.4.11, 6.3.4.15), encoded by WP_021652812.1 or WP_021652593.1.
- O-[S-(6-methoxycarbonylhexanoyl)pantetheine-4'-phosphoryl]-L-serine(1-) residue + H2O -> 7-Hydroxy-7-oxoheptanoyl-[acyl-carrier protein] + Methanol in the cytosol. pimelyl-[acyl-carrier protein] methyl ester hydrolase (EC 3.1.1.85), no gene assigned.
- L-Alanine + H+ + 7-Hydroxy-7-oxoheptanoyl-[acyl-carrier protein] -> CO2 + 8-Amino-7-oxononanoate + ACP in the cytosol. RXN-11484 (EC 2.3.1.47), no gene assigned.
- 8-Amino-7-oxononanoate + S-Adenosyl-L-methionine -> 7-8-Diaminononanoate + S-Adenosyl-4-methylthio-2-oxobutanoate in the cytosol. S-Adenosyl-L-methionine:8-amino-7-oxononanoate aminotransferase (EC 2.6.1.62), no gene assigned.
- ATP + CO2 + 7-8-Diaminononanoate -> ADP + Phosphate + 3 H+ + Dethiobiotin in the cytosol. 7,8-Diaminononanoate:carbon-dioxide cyclo-ligase (EC 6.3.3.3), no gene assigned.

Genes: WP_021652812.1, WP_021652593.1